One subsystem of Bacteroides sp. D1 (cgj-tang/MAMBO_MCMC_run), a genome-scale metabolic model of Bacteroides sp. D1: 5 reactions and 11 genes.
The model file names no subsystems; reactions are grouped by the subsystem or pathway that their identifiers have in BiGG, VMH, KEGG or MetaCyc, so a group may be only a fragment of its pathway.

reaction | equation | compartment | EC | gene rule | PMID
alanyl aminopeptidase (cys-gly) | L-cysteinylglycine + H2O => L-cysteine + Glycine | cytosol | 3.4.11.1 | 0000000.0.peg.2777 or 0000000.0.peg.3084 or 0000000.0.peg.3534 or 0000000.0.peg.4456 or 0000000.0.peg.783 | -
3',5'-bisphosphate nucleotidase | H2O + adenosine 3',5'-bismonophosphate(4-) => AMP + phosphate | cytosol | 3.1.3.7 | 0000000.0.peg.1514 | -
cysteine synthase | O-Acetyl-L-serine + Hydrogen sulfide => acetate + L-cysteine + H+ | cytosol | 2.5.1.47 | 556258.5.peg.3686 or 556258.5.peg.428 | -
Sulfate adenyltransferase | ATP + GTP + H2O + sulfate => 5'-adenylyl sulfate(2-) + GDP + phosphate + Diphosphate | cytosol | 2.7.7.4 | 556258.5.peg.1517 and 556258.5.peg.1518 | -
adenylyl-sulfate kinase | 5'-adenylyl sulfate(2-) + ATP => ADP + H+ + (2R,3S,4R,5R)-5-(6-amino-9H-purin-9-yl)-4-hydroxy-2-({[(sulfonatooxy)phosphinato]oxy}methyl)oxolan-3-yl phosphate | cytosol | 2.7.1.25 | 556258.5.peg.1516 | -

Subsystem: Cysteine Metabolism